One subsystem of AGORA2 Yersinia enterocolitica subsp palearctica YE 149, a genome-scale metabolic model of Yersinia enterocolitica subsp palearctica YE 149, version 2.01: 3 reactions and 7 genes.

1. Superoxide Dismutase, EC 1.15.1.1
   2 proton + 2 superoxide → Hydrogen peroxide + O2  (cytosol)
   Genes: YE149_RS06605 or YE149_RS16620 or YE149_RS09965
   KEGG R00275; MetaNetX MNXR104498

2. hydrogen peroxide reductase (thioredoxin), EC 1.11.1.7
   Hydrogen peroxide + Reduced thioredoxin → 2 Water + Oxidized thioredoxin  (cytosol)
   Genes: YE149_RS05120 or WP_005164403.1
   MetaNetX MNXR84323

3. Hydrogen-Peroxide:Hydrogen-Peroxide Oxidoreductase Ec:1.11.1.6
   2 Hydrogen peroxide → 2 Water + O2  (cytosol)
   Genes: (WP_020282999.1 or YE149_RS19260) or (WP_020282999.1 or YE149_RS19260)
   MetaNetX MNXR1045

Subsystem: ROS detoxification